# Biofilm formation - Pseudomonas aeruginosa - Pseudomonas putida H8234
KEGG pathway pput02025
Organism: Pseudomonas putida H8234 (Prokaryotes > Bacteria > other Gammaproteobacteria > Pseudomonas)
Derived from the reference map by orthology, which does not show that the pathway is active here.
Class: Cellular Processes > Cellular community - prokaryotes

Surface colonization and subsequent biofilm formation and development provide numerous advantages to microorganisms. The main key actors relevant in the regulation of biofilm formation by Pseudomonas aeruginosa include cAMP/Vfr signaling, quorum sensing (QS) systems, Gac/Rsm pathway, and c-di-GMP signaling. cAMP/Vfr signaling regulates the transcription of hundreds of genes encoding diverse virulence factors, including the type 2 secretion system and type 3 secretion system and their associated toxins, type IV pili, and flagella. It is demonstrated that the accumulation of cAMP inhibits the attachment phase of biofilm formation. The QS systems are arranged hierarchically with the las system positively regulating both the rhl and PQS systems. These three QS systems are involved in the regulation of virulence factor production, biofilm maturation, and motility phenotypes. GacS/GacA two-component system is promoting the expression of two small regulatory RNAs, RsmY and RsmZ, which sequester the translational repressor RsmA. Titration of RsmA induces the production of sessile and biofilm determinants, whereas free RsmA leads to a planktonic and more virulent lifestyle. c-di-GMP is a ubiquitous bacterial second messenger. Synthesis and degradation of c-di-GMP is facilitated by diguanylate cyclases (DGC) and phosphodiesterases (PDE). High intracellular levels of c-di-GMP evoke the processes leading to the production of biofilm matrix, while a decrease in its level causes an increase in cell motility and transition into the planktonic forms of growth.

Interactions and regulation (reference wiring, genes placed by orthology):
  Key: -> activation, -| inhibition, => induced expression, =| repressed expression, --- binding, -+- dissociation, ..> indirect effect, -/- lost interaction, ... state change.
  the complex of L483_30090 [chpC] + L483_30105 [pilI] + L483_30100 [pilJ] + L483_30095 [chpA] -> L483_30110 [pilH]; L483_30115 [pilG] (phosphorylation)
  L483_02155 [crp] =| L483_24210 [flrA]
  L483_06890 [sagS] -> L483_24090 [hptB] (phosphorylation)
  L483_24090 [hptB] -> L483_24095 [hsbR] (phosphorylation)
  L483_24095 [hsbR] -| L483_24100 [hsbA] (phosphorylation)
  L483_24100 [hsbA] -| L483_24320 [flgM]
  L483_24320 [flgM] -| L483_24025 [fliA]
  L483_23200 [two-component system, sensor histidine kinase] -> L483_24090 [hptB] (phosphorylation)
  L483_10780 [two-component system, sensor histidine kinase] -> L483_24090 [hptB] (phosphorylation)
  L483_29050 [ladS] -> L483_05825 [barA]
  L483_05825 [barA] -> L483_10820 [uvrY]/L483_22840 [uvrY] (phosphorylation)
  L483_06260 [csrA] group (L483_06260 [csrA], L483_21480 [csrA], L483_24435 [csrA], L483_28535 [csrA]) =| L483_06405 [algA]/L483_27290 [algA]/L483_07865 [pslH]
  the complex of L483_05305 [wspA] + L483_05310 [wspB]/L483_05320 [wspD] + L483_05325 [wspE] -> L483_05335 [wspR]; L483_05330 [wspF] (phosphorylation)
  L483_05330 [wspF] -| L483_05305 [wspA]
  L483_29255 [retS] -| L483_05825 [barA]
  3',5'-Cyclic diGMP -> L483_27245 [alg44]
  3',5'-Cyclic diGMP -| L483_24210 [flrA]
  L483_24210 [flrA] =| L483_06405 [algA]/L483_27290 [algA]/L483_07865 [pslH]

Genes:
  L483_30100: chemotaxis protein [K02660]
  L483_30105: type IV pili signal transduction protein PilI [K02659]
  L483_30095: chemotaxis protein CheY [K06596]
  L483_30090: chemotaxis protein [K06598]
  L483_30110: chemotaxis protein CheY [K02658]
  L483_30115: chemotaxis protein CheY [K02657]
  L483_29735: ser/threonine protein phosphatase [K03651; EC 3.1.4.53]
  L483_02155: transcriptional regulator [K10914]
  L483_24210: ATPase AAA [K10941]
  L483_02125: anthranilate synthase subunit I [K01657; EC 4.1.3.27]
  L483_02135: anthranilate synthase subunit II [K01658; EC 4.1.3.27]
  L483_05825: chemotaxis protein CheY [K07678; EC 2.7.13.3]
  L483_29050: sensor histidine kinase [K20971]
  L483_29255: sensor histidine kinase [K20972]
  L483_10820: transcriptional regulator [K07689]
  L483_22840: chemotaxis protein CheY [K07689]
  L483_06260: carbon storage regulator [K03563]
  L483_21480: carbon storage regulator CsrA [K03563]
  L483_24435: carbon storage regulator [K03563]
  L483_28535: carbon storage regulator CsrA [K03563]
  L483_06890: histidine kinase [K20973; EC 2.7.13.3]
  L483_23200: sensor histidine kinase [K20974; EC 2.7.13.3]
  L483_10780: sensor histidine kinase [K20975; EC 2.7.13.3]
  L483_24090: sensor histidine kinase [K20976]
  L483_24095: chemotaxis protein CheY [K20977]
  L483_24100: anti-anti-sigma regulatory factor [K20978]
  L483_24320: anti-sigma-28 factor FlgM [K02398]
  L483_24025: RNA polymerase sigma 70 [K02405]
  L483_05305: chemotaxis protein [K13487]
  L483_05325: chemotaxis protein CheA [K13490]
  L483_05310: chemotaxis protein CheW [K13488]
  L483_05320: chemotaxis protein CheW [K13489]
  L483_05330: chemotaxis protein CheY [K13491; EC 3.1.1.61]
  L483_05335: diguanylate cyclase [K11444; EC 2.7.7.65]
  L483_27875: DeoR family transcriptional regulator [K21021; EC 2.7.7.65]
  L483_18775: membrane protein [K21023; EC 2.7.7.65]
  L483_26765: diguanylate cyclase [K21024; EC 3.1.4.52]
  L483_06405: mannose-1-phosphate guanylyltransferase [K16011; EC 2.7.7.13, 5.3.1.8]
  L483_27290: mannose-1-phosphate guanylyltransferase [K16011; EC 2.7.7.13, 5.3.1.8]
  L483_07865: glycosyl transferase [K21001]
  L483_27245: hemolysin D [K19291; EC 2.4.1.33]

Compounds on the reference map, across all species:
GTP; 3',5'-Cyclic AMP; N-Butyryl-L-homoserine lactone; 2-Heptyl-3-hydroxy-quinolone; 3',5'-Cyclic diGMP; 5'-Phosphoguanylyl(3'->5')guanosine; 2-Heptyl-4(1H)-quinolone; N-3-Oxo-dodecanoyl-L-homoserine lactone

Related pathways:
  Quorum sensing; Flagellar assembly; Bacterial secretion system
